GCA_000011065.1 (dienerlab/2026_strain_course): adenosine ribonucleotides de novo biosynthesis
Organism: an organism or community that the file does not name
5 reactions and 3 genes.

reaction | equation | compartment | EC | gene rule | PMID
rxn00097_c0: ATP:AMP phosphotransferase | H+ + ATP + AMP ⇌ 2 ADP | cytosol | 2.7.4.3 | AE015928_1_4500 | -
rxn00838_c0: IMP:L-aspartate ligase (GDP-forming) | GTP + L-Aspartate + IMP → 2 H+ + Phosphate + GDP + Adenylosuccinate | cytosol | 6.3.4.4 | AE015928_1_1893 | -
rxn00800_c0: N6-(1,2-dicarboxyethyl)AMP AMP-lyase (fumarate-forming) | Adenylosuccinate ⇌ AMP + Fumarate | cytosol | 4.3.2.2 | AE015928_1_3974 | -
rxn03136_c0: 1-(5'-Phosphoribosyl)-5-amino-4-(N-succinocarboxamide)-imidazole AMP-lyase | SAICAR ⇌ H+ + Fumarate + AICAR | cytosol | 4.3.2.2 | AE015928_1_3974 | -
rxn01127_c0: ATP:dAMP phosphotransferase | H+ + ATP + dAMP ⇌ ADP + dADP | cytosol | 2.7.4.3 | AE015928_1_4500 | -